Thiamine metabolism in Yarrowia lipolytica
Subsystem of iYali_411 (rhto-GEM), a genome-scale metabolic model of Yarrowia lipolytica. It holds 13 reactions and 7 genes.

1. acid phosphatase (secreted) (y000116), EC 3.1.3.2
   H2O + FMN → phosphate + riboflavin  (extracellular)
   Genes: YALI0C06930g
   Evidence: PMID 13405892
   Note: Reaction curated in iYali4.0

2. adenylate kinase (y000148), EC 2.7.4.3
   AMP + ATP → 2 ADP  (cytoplasm)
   Genes: YALI0B00704g
   Note: Reaction included due to bidirectional BLAST with S. cerevisiae gene, added by getModelFromHomology

3. adenylate kinase (y000149), EC 2.7.4.10
   AMP + ATP → 2 ADP  (mitochondrion)
   Genes: YALI0F26521g
   Note: Reaction included due to orthology and bidirectional BLAST with S. cerevisiae gene, added by getModelFromHomology

4. adenylate kinase (GTP) (y000150), EC 2.7.4.10
   AMP + GTP ⇌ ADP + GDP  (mitochondrion)
   Genes: YALI0F26521g
   Note: Reaction included due to orthology and bidirectional BLAST with S. cerevisiae gene, added by getModelFromHomology

5. alkaline phosphatase (dihydroneopterin) (y000188), EC 3.1.3.1, 3.1.3.54, 3.1.7.6
   7,8-dihydroneopterin 3'-triphosphate + 3 H2O → 7,8-dihydroneopterin + 2 H+ + 3 phosphate  (cytoplasm)
   Genes: YALI0F16709g
   Note: Reaction included due to orthology and bidirectional BLAST with S. cerevisiae gene, added by getModelFromHomology

6. hydroxyethylthiazole kinase (y000556), EC 2.5.1.3, 2.7.1.50
   5-(2-hydroxyethyl)-4-methylthiazole + ATP → 4-methyl-5-(2-phosphonooxyethyl)thiazole + ADP + H+  (cytoplasm)
   Genes: YALI0C15554g
   Note: Reaction included due to orthology with S. cerevisiae gene, added by getModelFromHomology

7. thiamine-phosphate diphosphorylase (y001036), EC 2.5.1.3, 2.7.1.50
   4-amino-2-methyl-5-diphosphomethylpyrimidine + 4-methyl-5-(2-phosphonooxyethyl)thiazole + H+ → diphosphate + TMP  (cytoplasm)
   Genes: YALI0C15554g
   Note: Reaction included due to orthology with S. cerevisiae gene, added by getModelFromHomology

8. hydroxymethylpyrimidine kinase (ATP) (y000561), EC 2.7.1.49, 2.7.4.7
   4-amino-5-hydroxymethyl-2-methylpyrimidine + ATP → 4-amino-2-methyl-5-phosphomethylpyrimidine + ADP + H+  (cytoplasm)
   Genes: YALI0E04224g
   Note: Reaction included due to orthology with S. cerevisiae gene, added by getModelFromHomology

9. phosphomethylpyrimidine kinase (y000903), EC 2.7.1.49, 2.7.4.7
   4-amino-2-methyl-5-phosphomethylpyrimidine + ATP → 4-amino-2-methyl-5-diphosphomethylpyrimidine + ADP  (cytoplasm)
   Genes: YALI0E04224g
   Evidence: PMID 10383756
   Note: Reaction included due to orthology with S. cerevisiae gene, added by getModelFromHomology

10. thiamin diphosphatase (y001032), EC 3.1.3.2
   2 H2O + TDP → H+ + 2 phosphate + thiamine  (extracellular)
   Genes: YALI0C06930g
   Note: Reaction curated in iYali4.0

11. thiamin phosphatase (y001033), EC 3.1.3.2
   H2O + TMP → phosphate + thiamine  (extracellular)
   Genes: YALI0C06930g
   Note: Reaction curated in iYali4.0

12. thiamine diphosphokinase (y001034), EC 2.7.6.2
   ATP + thiamine → AMP + H+ + TDP  (cytoplasm)
   Genes: YALI0E21351g
   Note: Reaction included due to orthology with S. cerevisiae gene, added by getModelFromHomology

13. thiamine-diphosphate kinase (y001035), EC 2.7.6.2
   ATP + TDP → ADP + TTP  (cytoplasm)
   Genes: YALI0E21351g
   Note: Reaction included due to orthology with S. cerevisiae gene, added by getModelFromHomology